SRR9220267.asm1 (Gibbons-Lab/2021_microbiome_course_data): Energy Production and Conversion
Organism: an organism or community that the file does not name
11 reactions and 9 genes.
The model file names no subsystems; reactions are grouped by the subsystem or pathway that their identifiers have in BiGG, VMH, KEGG or MetaCyc, so a group may be only a fragment of its pathway.

1. Salicin 6-phosphate glucohydrolase
   H2O + Salicin 6-phosphate ⇌ 2-(Hydroxymethyl)phenol + Beta D glucose 6 phosphate  (cytosol)
   Genes: k141_125_24

2. Acylphosphatase (2)
   Acetyl phosphate + H2O → Acetate + H+ + Phosphate  (cytosol)
   Genes: k141_243_158

3. Acetyl-CoA synthetase
   Acetate + ATP + Coenzyme A → Acetyl-CoA + AMP + Diphosphate  (cytosol)
   Genes: k141_46_135

4. Isocitrate:NADP+ oxidoreductase (decarboxylating)
   Isocitrate + Nicotinamide adenine dinucleotide phosphate ⇌ H+ + Nicotinamide adenine dinucleotide phosphate - reduced + Oxalosuccinate  (cytosol)
   Genes: k141_243_5

5. Oxalosuccinate carboxy-lyase (2-oxoglutarate-forming)
   H+ + Oxalosuccinate → 2-Oxoglutarate + CO2  (cytosol)
   Genes: k141_243_5

6. Lactate-quinone oxidoreductase
   L-Lactate + Menaquinone 7 → Menaquinol 7 + Pyruvate  (cytosol)
   Genes: k141_153_20

7. Pyruvate:menaquinone oxidoreductase
   H2O + Menaquinone 7 + Pyruvate → Acetate + CO2 + Menaquinol 7  (cytosol)
   Genes: k141_246_5

8. Malate dehydrogenase (menaquinone 7 as acceptor)
   L-Malate + Menaquinone 7 → Menaquinol 7 + Oxaloacetate  (cytosol)
   Genes: k141_153_20

9. Phosphofructokinase (s7p)
   ATP + Sedoheptulose 7-phosphate → ADP + Sedoheptulose 1,7-bisphosphate + H+  (cytosol)
   Genes: k141_5_18

10. Glyceraldehyde-3-phosphate dehydrogenase
   Glyceraldehyde 3-phosphate + Nicotinamide adenine dinucleotide + Phosphate → 3-Phospho-D-glyceroyl phosphate + Nicotinamide adenine dinucleotide - reduced + H+  (cytosol)
   Genes: k141_137_10

11. Glyceraldehyde-3-phosphate dehydrogenase (NADP)
   3-Phospho-D-glyceroyl phosphate + Nicotinamide adenine dinucleotide phosphate - reduced + H+ → Glyceraldehyde 3-phosphate + Nicotinamide adenine dinucleotide phosphate + Phosphate  (cytosol)
   Genes: k141_261_5